Nucleotide metabolism - Hydrogenovibrio thermophilus
KEGG pathway htr01232
Organism: Hydrogenovibrio thermophilus (Prokaryotes > Bacteria > other Gammaproteobacteria > Hydrogenovibrio)
Derived from the reference map by orthology, which does not show that the pathway is active here.
Class: Pathway map

## Deoxyribonucleotide biosynthesis, ADP/GDP/CDP/UDP => dATP/dGTP/dCTP/dUTP (module M00053, complete in this genome)
1) ADP => dADP. dADP + Thioredoxin disulfide + H2O <=> Thioredoxin + ADP (R02017, EC 1.17.4.1). Catalysed by ribonucleoside-diphosphate reductase alpha chain: EPV75_02920; ribonucleoside-diphosphate reductase beta chain: EPV75_09455.
2) dADP <=> dATP. ATP + dADP <=> ADP + dATP (R01137, EC 2.7.4.6). Catalysed by nucleoside-diphosphate kinase: EPV75_03745.
3) New starting compound: GDP => dGDP. dGDP + Thioredoxin disulfide + H2O <=> GDP + Thioredoxin (R02019, EC 1.17.4.1). Catalysed by ribonucleoside-diphosphate reductase alpha chain: EPV75_02920; ribonucleoside-diphosphate reductase beta chain: EPV75_09455.
4) dGDP <=> dGTP. ATP + dGDP <=> ADP + dGTP (R01857, EC 2.7.4.6). Catalysed by nucleoside-diphosphate kinase: EPV75_03745.
5) New starting compound: CDP => dCDP. dCDP + Thioredoxin disulfide + H2O <=> Thioredoxin + CDP (R02024, EC 1.17.4.1). Catalysed by ribonucleoside-diphosphate reductase alpha chain: EPV75_02920; ribonucleoside-diphosphate reductase beta chain: EPV75_09455.
6) dCDP <=> dCTP. ATP + dCDP <=> ADP + dCTP (R02326, EC 2.7.4.6). Catalysed by nucleoside-diphosphate kinase: EPV75_03745.
7) New starting compound: UDP <=> dUDP. dUDP + Thioredoxin disulfide + H2O <=> Thioredoxin + UDP (R02018, EC 1.17.4.1). Catalysed by ribonucleoside-diphosphate reductase alpha chain: EPV75_02920; ribonucleoside-diphosphate reductase beta chain: EPV75_09455.
8) dUDP <=> dUTP. ATP + dUDP <=> ADP + dUTP (R02331, EC 2.7.4.6). Catalysed by nucleoside-diphosphate kinase: EPV75_03745.

## Pyrimidine deoxyribonucleotide biosynthesis, UDP => dTTP (module M00938, complete in this genome)
1) UDP <=> dUDP. Reaction R02018 (EPV75_02920, EPV75_09455), as in step 7 of module M00053.
2) dUDP <=> dUTP. Reaction R02331 (EPV75_03745), as in step 8 of module M00053.
3) dUTP => dUMP. dUTP + H2O <=> dUMP + Diphosphate (R02100, EC 3.6.1.23). Catalysed by dUTP diphosphatase: EPV75_10515.
4) dUMP => dTMP. dUMP + 5,10-Methylenetetrahydrofolate <=> Dihydrofolate + dTMP (R02101, EC 2.1.1.45). Catalysed by thymidylate synthase: EPV75_03510.
5) dTMP => dTDP. ATP + dTMP <=> ADP + dTDP (R02094, EC 2.7.4.9). Catalysed by dTMP kinase: EPV75_04025.
6) dTDP <=> dTTP. ATP + dTDP <=> ADP + dTTP (R02093, EC 2.7.4.6). Catalysed by nucleoside-diphosphate kinase: EPV75_03745.

## Guanine ribonucleotide biosynthesis, IMP => GDP,GTP (module M00050, complete in this genome)
1) IMP => Xanthosine 5'-phosphate. IMP + NAD+ + H2O <=> Xanthosine 5'-phosphate + NADH + H+ (R01130, EC 1.1.1.205). Catalysed by IMP dehydrogenase: guaB (EPV75_08645).
2) Xanthosine 5'-phosphate => GMP. ATP + Xanthosine 5'-phosphate + Ammonia <=> AMP + Diphosphate + GMP (R01230, EC 6.3.5.2). Catalysed by GMP synthase (glutamine-hydrolysing): EPV75_08640. Alternatively: ATP + Xanthosine 5'-phosphate + L-Glutamine + H2O <=> AMP + Diphosphate + GMP + L-Glutamate (R01231, EC 6.3.5.2). Catalysed by GMP synthase (glutamine-hydrolysing): EPV75_08640.
3) GMP <=> GDP. ATP + GMP <=> ADP + GDP (R00332, EC 2.7.4.8). Catalysed by guanylate kinase: EPV75_11750.
4) GDP <=> GTP. ATP + GDP <=> ADP + GTP (R00330, EC 2.7.4.6). Catalysed by nucleoside-diphosphate kinase: EPV75_03745.

## Pyrimidine ribonucleotide biosynthesis, UMP => UDP/UTP,CDP/CTP (module M00052, complete in this genome)
1) UMP <=> UDP. ATP + UMP <=> ADP + UDP (R00158, EC 2.7.4.22). Catalysed by uridylate kinase: EPV75_07070.
2) UDP <=> UTP. ATP + UDP <=> ADP + UTP (R00156, EC 2.7.4.6). Catalysed by nucleoside-diphosphate kinase: EPV75_03745.
3) UTP => CTP. ATP + UTP + Ammonia <=> ADP + Orthophosphate + CTP (R00571, EC 6.3.4.2). Catalysed by CTP synthase: EPV75_06965. Alternatively: ATP + UTP + L-Glutamine + H2O <=> ADP + Orthophosphate + CTP + L-Glutamate (R00573, EC 6.3.4.2). Catalysed by CTP synthase: EPV75_06965.
4) CTP <=> CDP. ATP + CDP <=> ADP + CTP (R00570, EC 2.7.4.6). Catalysed by nucleoside-diphosphate kinase: EPV75_03745.

## Adenine ribonucleotide degradation, AMP => Urate (module M00958, complete in this genome)
1) AMP => IMP. Reaction R00181. No gene is listed for this step.
2) IMP => Inosine. IMP + H2O <=> Inosine + Orthophosphate (R01126, EC 3.1.3.5, 3.1.3.-). Catalysed by 5'/3'-nucleotidase: surE (EPV75_06940); GMP/IMP 5'-nucleotidase: EPV75_09420.
3) From the substrate of step 1: AMP => Adenosine. AMP + H2O <=> Adenosine + Orthophosphate (R00183, EC 3.1.3.5). Catalysed by 5'/3'-nucleotidase: surE.
4) Adenosine => Inosine. Adenosine + H2O <=> Inosine + Ammonia (R01560, EC 3.5.4.4). Catalysed by purine-nucleoside/S-methyl-5'-thioadenosine phosphorylase / adenosine deaminase: pgeF (EPV75_07425).
5) Inosine <=> Hypoxanthine. Inosine + Orthophosphate <=> Hypoxanthine + alpha-D-Ribose 1-phosphate (R01863, EC 2.4.2.1). Catalysed by purine-nucleoside/S-methyl-5'-thioadenosine phosphorylase / adenosine deaminase: pgeF; purine/pyrimidine-nucleoside phosphorylase: EPV75_08240.
6) Hypoxanthine => Xanthine. Hypoxanthine + NAD+ + H2O <=> Xanthine + NADH + H+ (R01768, EC 1.17.1.4). Catalysed by xanthine dehydrogenase small subunit: xdhA (EPV75_09860); xanthine dehydrogenase large subunit: xdhB (EPV75_09865).
7) Xanthine => Urate. Xanthine + NAD+ + H2O <=> Urate + NADH + H+ (R02103, EC 1.17.1.4). Catalysed by xanthine dehydrogenase small subunit: xdhA; xanthine dehydrogenase large subunit: xdhB.

## Adenine ribonucleotide biosynthesis, IMP => ADP,ATP (module M00049, complete in this genome)
1) IMP => N6-(1,2-Dicarboxyethyl)-AMP. GTP + IMP + L-Aspartate <=> GDP + Orthophosphate + N6-(1,2-Dicarboxyethyl)-AMP (R01135, EC 6.3.4.4). Catalysed by adenylosuccinate synthase: EPV75_06045.
2) N6-(1,2-Dicarboxyethyl)-AMP => AMP. N6-(1,2-Dicarboxyethyl)-AMP <=> Fumarate + AMP (R01083, EC 4.3.2.2). Catalysed by adenylosuccinate lyase: EPV75_06230.
3) AMP <=> ADP. ATP + AMP <=> 2 ADP (R00127, EC 2.7.4.3). Catalysed by adenylate kinase: EPV75_11410.
4) ADP <=> ATP. ATP + NDP <=> ADP + Nucleoside triphosphate (R00331, EC 2.7.4.6). Catalysed by nucleoside-diphosphate kinase: EPV75_03745.

## Guanine ribonucleotide degradation, GMP => Urate (module M00959, complete in this genome)
1) GMP => Guanosine. GMP + H2O <=> Guanosine + Orthophosphate (R01227, EC 3.1.3.5, 3.1.3.-). Catalysed by 5'/3'-nucleotidase: surE; GMP/IMP 5'-nucleotidase: EPV75_09420.
2) Guanosine <=> Guanine. Guanosine + Orthophosphate <=> Guanine + alpha-D-Ribose 1-phosphate (R02147, EC 2.4.2.1). Catalysed by purine-nucleoside/S-methyl-5'-thioadenosine phosphorylase / adenosine deaminase: pgeF; purine/pyrimidine-nucleoside phosphorylase: EPV75_08240.
3) Guanine => Xanthine. Guanine + H2O <=> Xanthine + Ammonia (R01676, EC 3.5.4.3). Catalysed by guanine deaminase: EPV75_09875.
4) Xanthine => Urate. Reaction R02103 (xdhA, xdhB), as in step 7 of module M00958.

## Further reactions
  AMP => Adenine. AMP + H2O <=> Adenine + D-Ribose 5-phosphate (R00182, EC 3.2.2.4). Catalysed by pyrimidine/purine-5'-nucleotide nucleosidase: EPV75_10390.
  Adenine <=> AMP. AMP + Diphosphate <=> Adenine + 5-Phospho-alpha-D-ribose 1-diphosphate (R00190, EC 2.4.2.7). Catalysed by adenine phosphoribosyltransferase: EPV75_00775.
  Adenine => Hypoxanthine. Adenine + H2O <=> Hypoxanthine + Ammonia (R01244, EC 3.5.4.2). Catalysed by adenine deaminase: EPV75_09900.
  dGTP => Deoxyguanosine. dGTP + H2O <=> Deoxyguanosine + Triphosphate (R01856, EC 3.1.5.1). Catalysed by dGTPase: EPV75_05980.
  dGMP => Deoxyguanosine. dGMP + H2O <=> Deoxyguanosine + Orthophosphate (R01968, EC 3.1.3.5). Catalysed by 5'/3'-nucleotidase: surE.
  Guanine => GMP. GMP + Diphosphate <=> Guanine + 5-Phospho-alpha-D-ribose 1-diphosphate (R01229, EC 2.4.2.22). Catalysed by xanthine phosphoribosyltransferase: EPV75_09815.
  dGMP <=> dGDP. ATP + dGMP <=> ADP + dGDP (R02090, EC 2.7.4.8). Catalysed by guanylate kinase: EPV75_11750.
  CMP => Cytosine. CMP + H2O <=> Cytosine + D-Ribose 5-phosphate (R00510, EC 3.2.2.10). Catalysed by pyrimidine/purine-5'-nucleotide nucleosidase: EPV75_10390.
  Cytosine => Uracil. Cytosine + H2O <=> Uracil + Ammonia (R00974, EC 3.5.4.1). Catalysed by cytosine/creatinine deaminase: EPV75_05750.
  UMP => Uridine. UMP + H2O <=> Uridine + Orthophosphate (R00963, EC 3.1.3.5). Catalysed by 5'/3'-nucleotidase: surE.
  UMP => Uracil. UMP + H2O <=> Uracil + D-Ribose 5-phosphate (R12955, EC 3.2.2.10). Catalysed by pyrimidine/purine-5'-nucleotide nucleosidase: EPV75_10390.
  Uridine <=> Uracil. Uridine + Orthophosphate <=> Uracil + alpha-D-Ribose 1-phosphate (R01876, EC 2.4.2.2). Catalysed by purine/pyrimidine-nucleoside phosphorylase: EPV75_08240.
  CMP => Cytidine. CMP + H2O <=> Cytidine + Orthophosphate (R00511, EC 3.1.3.5). Catalysed by 5'/3'-nucleotidase: surE.
  CMP <=> CDP. ATP + CMP <=> ADP + CDP (R00512, EC 2.7.4.25). Catalysed by CMP/dCMP kinase: EPV75_06590.
  Cytidine <=> Cytosine. Cytidine + Orthophosphate <=> Cytosine + alpha-D-Ribose 1-phosphate (R02296, EC 2.4.2.2). Catalysed by purine/pyrimidine-nucleoside phosphorylase: EPV75_08240.
  dUMP => dUDP. ATP + dUMP <=> ADP + dUDP (R02098, EC 2.7.4.9). Catalysed by dTMP kinase: EPV75_04025.
  dUMP => Deoxyuridine. dUMP + H2O <=> Deoxyuridine + Orthophosphate (R02102, EC 3.1.3.5). Catalysed by 5'/3'-nucleotidase: surE.
  dCMP => Deoxycytidine. dCMP + H2O <=> Deoxycytidine + Orthophosphate (R01664, EC 3.1.3.5). Catalysed by 5'/3'-nucleotidase: surE.
  dCMP <=> dCDP. ATP + dCMP <=> ADP + dCDP (R01665, EC 2.7.4.25). Catalysed by CMP/dCMP kinase: EPV75_06590.
  dCTP => dUTP. dCTP + H2O <=> dUTP + Ammonia (R02325, EC 3.5.4.13). Catalysed by dCTP deaminase: EPV75_05850.
  dTMP => Thymidine. dTMP + H2O <=> Thymidine + Orthophosphate (R01569, EC 3.1.3.5). Catalysed by 5'/3'-nucleotidase: surE.
  dTMP => Thymine. dTMP + H2O <=> Thymine + 2-Deoxy-D-ribose 1-phosphate (R12956, EC 3.2.2.10). Catalysed by pyrimidine/purine-5'-nucleotide nucleosidase: EPV75_10390.
  Thymidine <=> Thymine. Thymidine + Orthophosphate <=> Thymine + 2-Deoxy-D-ribose 1-phosphate (R01570, EC 2.4.2.2). Catalysed by purine/pyrimidine-nucleoside phosphorylase: EPV75_08240.
  dTTP => dTMP. dTTP + H2O <=> dTMP + Diphosphate (R11323, EC 3.6.1.-). Catalysed by nucleoside triphosphate pyrophosphatase: EPV75_08100.
  Adenosine <=> Adenine. Adenosine + Orthophosphate <=> Adenine + alpha-D-Ribose 1-phosphate (R01561, EC 2.4.2.1). Catalysed by purine-nucleoside/S-methyl-5'-thioadenosine phosphorylase / adenosine deaminase: pgeF; purine/pyrimidine-nucleoside phosphorylase: EPV75_08240.
  Xanthine => Xanthosine 5'-phosphate. Xanthosine 5'-phosphate + Diphosphate <=> Xanthine + 5-Phospho-alpha-D-ribose 1-diphosphate (R02142, EC 2.4.2.22). Catalysed by xanthine phosphoribosyltransferase: EPV75_09815.
  Xanthosine 5'-phosphate => Xanthosine. Xanthosine 5'-phosphate + H2O <=> Xanthosine + Orthophosphate (R02719, EC 3.1.3.5). Catalysed by 5'/3'-nucleotidase: surE.
  Xanthosine <=> Xanthine. Xanthosine + Orthophosphate <=> Xanthine + alpha-D-Ribose 1-phosphate (R02297, EC 2.4.2.1). Catalysed by purine/pyrimidine-nucleoside phosphorylase: EPV75_08240.
  UTP => UMP. UTP + H2O <=> UMP + Diphosphate (R00662, EC 3.6.1.-). Catalysed by nucleoside triphosphate pyrophosphatase: EPV75_08100.
  CTP => CMP. CTP + H2O <=> CMP + Diphosphate (R00515, EC 3.6.1.-). Catalysed by nucleoside triphosphate pyrophosphatase: EPV75_08100.
  XTP => Xanthosine 5'-phosphate. XTP + H2O <=> Xanthosine 5'-phosphate + Diphosphate (R02720, EC 3.6.1.66). Catalysed by XTP/dITP diphosphohydrolase: rdgB (EPV75_09055), rdgB (EPV75_11375).
  dIDP <=> dITP. ATP + dIDP <=> ADP + dITP (R03530, EC 2.7.4.6). Catalysed by nucleoside-diphosphate kinase: EPV75_03745.
  dITP => 2'-Deoxyinosine 5'-phosphate. dITP + H2O <=> 2'-Deoxyinosine 5'-phosphate + Diphosphate (R03531, EC 3.6.1.66). Catalysed by XTP/dITP diphosphohydrolase: rdgB.
  2'-Deoxyinosine 5'-phosphate => Deoxyinosine. 2'-Deoxyinosine 5'-phosphate + H2O <=> Deoxyinosine + Orthophosphate (R12958, EC 3.1.3.5). Catalysed by 5'/3'-nucleotidase: surE.
  IDP <=> ITP. ATP + IDP <=> ADP + ITP (R00722, EC 2.7.4.6). Catalysed by nucleoside-diphosphate kinase: EPV75_03745.
  dAMP <=> dADP. ATP + dAMP <=> ADP + dADP (R01547, EC 2.7.4.3). Catalysed by adenylate kinase: EPV75_11410.
  dAMP => Deoxyadenosine. dAMP + H2O <=> Deoxyadenosine + Orthophosphate (R02088, EC 3.1.3.5). Catalysed by 5'/3'-nucleotidase: surE.

## Modules complete in this genome
  Adenine ribonucleotide biosynthesis, IMP => ADP,ATP (M00049)
  Guanine ribonucleotide biosynthesis, IMP => GDP,GTP (M00050)
  Pyrimidine ribonucleotide biosynthesis, UMP => UDP/UTP,CDP/CTP (M00052)
  Deoxyribonucleotide biosynthesis, ADP/GDP/CDP/UDP => dATP/dGTP/dCTP/dUTP (M00053)
  Pyrimidine deoxyribonucleotide biosynthesis, UDP => dTTP (M00938)
  Guanine ribonucleotide degradation, GMP => Urate (M00959)
  Adenine ribonucleotide degradation, AMP => Urate (M00958)
